bin36_IDBA_re-assembly_contigs.fa_assembly.RAST.mdl (vicru93/Community-scale-metabolic-modelling-in-AD): Streptomycin biosynthesis
Organism: an organism or community that the file does not name
5 reactions and 10 genes.
The model file names no subsystems; reactions are grouped by the subsystem or pathway that their identifiers have in BiGG, VMH, KEGG or MetaCyc, so a group may be only a fragment of its pathway.

reaction | equation | compartment | EC | gene rule | PMID
dTTP:alpha-D-glucose-1-phosphate thymidylyltransferase | Glucose-1-phosphate + TTP => PPi + dTDPglucose | cytosol | 2.7.7.24 | bin36_IDBA_re-assembly_contigs.fa_assembly.RAST.CDS.914_mRNA and bin36_IDBA_re-assembly_contigs.fa_assembly.RAST.CDS.914 | -
dTDPglucose 4,6-hydro-lyase | dTDPglucose => H2O + dTDP-4-oxo-6-deoxy-D-glucose | cytosol | 4.2.1.46 | bin36_IDBA_re-assembly_contigs.fa_assembly.RAST.CDS.916_mRNA and bin36_IDBA_re-assembly_contigs.fa_assembly.RAST.CDS.916 | -
ATP:D-glucose 6-phosphotransferase | ATP + D-Glucose <=> ADP + H+ + D-glucose-6-phosphate | cytosol | 2.7.1.2, 2.7.1.1 | bin36_IDBA_re-assembly_contigs.fa_assembly.RAST.CDS.208 and bin36_IDBA_re-assembly_contigs.fa_assembly.RAST.CDS.208_mRNA | -
1D-myo-inositol-3-phosphate lyase (isomerizing) | D-glucose-6-phosphate <=> Inositol 3-phosphate | cytosol | 5.5.1.4 | bin36_IDBA_re-assembly_contigs.fa_assembly.RAST.CDS.2104 and bin36_IDBA_re-assembly_contigs.fa_assembly.RAST.CDS.2104_mRNA | -
dTDP-6-deoxy-L-mannose:NADP+ 4-oxidoreductase | NADP + dTDP-rhamnose <=> NADPH + H+ + dTDP-4-oxo-L-rhamnose | cytosol | 1.1.1.133 | bin36_IDBA_re-assembly_contigs.fa_assembly.RAST.CDS.915 and bin36_IDBA_re-assembly_contigs.fa_assembly.RAST.CDS.915_mRNA | -

Genes: bin36_IDBA_re-assembly_contigs.fa_assembly.RAST.CDS.916_mRNA, bin36_IDBA_re-assembly_contigs.fa_assembly.RAST.CDS.916, bin36_IDBA_re-assembly_contigs.fa_assembly.RAST.CDS.914_mRNA, bin36_IDBA_re-assembly_contigs.fa_assembly.RAST.CDS.914, bin36_IDBA_re-assembly_contigs.fa_assembly.RAST.CDS.2104, bin36_IDBA_re-assembly_contigs.fa_assembly.RAST.CDS.2104_mRNA, bin36_IDBA_re-assembly_contigs.fa_assembly.RAST.CDS.208, bin36_IDBA_re-assembly_contigs.fa_assembly.RAST.CDS.208_mRNA, bin36_IDBA_re-assembly_contigs.fa_assembly.RAST.CDS.915, bin36_IDBA_re-assembly_contigs.fa_assembly.RAST.CDS.915_mRNA